Cholesterol biosynthesis 3 (Kandustch-Russell pathway) in Homo sapiens
Subsystem of blankName (saracardoso/Metabolic_Models), a genome-scale metabolic model of Homo sapiens. It holds 16 reactions and 9 genes.

reaction | equation | compartment | EC | gene rule | PMID
MAR01535 | H+ + lanosterol + NADPH → 24,25-dihydrolanosterol + NADP+ | cytosol | 1.3.1.72 | DHCR24 | -
MAR01536 | 24,25-dihydrolanosterol + H+ + NADPH + O2 → 4,4-dimethyl-14alpha-hydroxymethyl-5alpha-cholesta-8-en-3beta-ol + H2O + NADP+ | cytosol | 1.14.13.70 | CYP51A1 | -
MAR01538 | 4,4-dimethyl-14alpha-hydroxymethyl-5alpha-cholesta-8-en-3beta-ol + H+ + NADPH + O2 → 4,4-dimethyl-14alpha-formyl-5alpha-cholesta-8-en-3beta-ol + 2 H2O + NADP+ | cytosol | 1.14.13.70 | CYP51A1 | -
MAR01539 | 4,4-dimethyl-14alpha-formyl-5alpha-cholesta-8-en-3beta-ol + NADPH + O2 → 4,4-dimethyl-5alpha-cholesta-8,14-dien-3-beta-ol + formate + H2O + NADP+ | cytosol | 1.14.13.70 | CYP51A1 | -
MAR01540 | 4,4-dimethyl-5alpha-cholesta-8,14-dien-3-beta-ol + H+ + NADPH → 4,4-dimethyl-5alpha-cholesta-8-en-3-beta-ol + NADP+ | cytosol | 1.3.1.70 | LBR or TM7SF2 | 11111101
MAR01543 | 4,4-dimethyl-5alpha-cholesta-8-en-3-beta-ol + H+ + NADPH + O2 → 4alpha-hydroxymethyl-4beta-methyl-5alpha-cholesta-8-en-3beta-ol + H2O + NADP+ | cytosol | 1.14.13.72 | MSMO1 or FAXDC2 | -
MAR01544 | 4alpha-hydroxymethyl-4beta-methyl-5alpha-cholesta-8-en-3beta-ol + H+ + NADPH + O2 → 4alpha-formyl-4beta-methyl-5alpha-cholesta-8-en-3beta-ol + 2 H2O + NADP+ | cytosol | 1.14.13.72 | MSMO1 or FAXDC2 | -
MAR01545 | 4alpha-formyl-4beta-methyl-5alpha-cholesta-8-en-3beta-ol + H+ + NADPH + O2 → 4alpha-carboxy-4beta-methyl-5alpha-cholesta-8-en-3beta-ol + H2O + NADP+ | cytosol | 1.14.13.72 | MSMO1 or FAXDC2 | -
MAR01546 | 4alpha-carboxy-4beta-methyl-5alpha-cholesta-8-en-3beta-ol + NADP+ → 4alpha-methyl-5alpha-cholesta-8-en-3-one + CO2 + H+ + NADPH | cytosol | 1.1.1.170 | NSDHL | -
MAR01547 | 4alpha-methyl-5alpha-cholesta-8-en-3-one + H+ + NADPH → 4alpha-methyl-cholesta-8-enol + NADP+ | cytosol | 1.1.1.270 | HSD17B7 | -
MAR01548 | 4alpha-methyl-cholesta-8-enol + H+ + NADPH + O2 → 4alpha-hydroxymethyl-5alpha-cholesta-8-en-3beta-ol + H2O + NADP+ | cytosol | 1.14.13.72 | MSMO1 or FAXDC2 | -
MAR01549 | 4alpha-hydroxymethyl-5alpha-cholesta-8-en-3beta-ol + H+ + NADPH + O2 → 4alpha-formyl-5alpha-cholesta-8-en-3beta-ol + 2 H2O + NADP+ | cytosol | 1.14.13.72 | MSMO1 or FAXDC2 | -
MAR01550 | 4alpha-formyl-5alpha-cholesta-8-en-3beta-ol + H+ + NADPH + O2 → 4alpha-carboxy-5alpha-cholesta-8-en-3beta-ol + H2O + NADP+ | cytosol | 1.14.13.72 | MSMO1 or FAXDC2 | -
MAR01551 | 4alpha-carboxy-5alpha-cholesta-8-en-3beta-ol + NADP+ → 5alpha-cholesta-8-en-3-one + CO2 + H+ + NADPH | cytosol | 1.1.1.170 | NSDHL | -
MAR01552 | 5alpha-cholesta-8-en-3-one + H+ + NADPH → cholestenol + NADP+ | cytosol | 1.1.1.270 | HSD17B7 | -
MAR01553 | cholestenol → lathosterol | cytosol | 5.3.3.5 | EBP | 11111101, 12133002, 4475632, 5810070

Genes: DHCR24, CYP51A1, LBR, TM7SF2, MSMO1, FAXDC2, NSDHL, HSD17B7, EBP